A KEGG organism pathway
Organism: Maribacter sp. 1_2014MBL_MicDiv (Prokaryotes > Bacteria > Bacteroidota > Maribacter)
Projected from a reference pathway through KEGG orthologs, so not all of it need apply to this organism.

Reaction sequence 1
1. Pyruvate + Thiamin diphosphate => 2-(alpha-Hydroxyethyl)thiamine diphosphate. Pyruvate + Thiamin diphosphate <=> 2-(alpha-Hydroxyethyl)thiamine diphosphate + CO2 (R00014, EC 1.2.4.1). Catalysed by pyruvate dehydrogenase E1 component subunit alpha: YQ22_04475; pyruvate dehydrogenase E1 component subunit beta: YQ22_04365.
2. 2-(alpha-Hydroxyethyl)thiamine diphosphate + Enzyme N6-(lipoyl)lysine <=> [Dihydrolipoyllysine-residue acetyltransferase] S-acetyldihydrolipoyllysine + Thiamin diphosphate (R03270, EC 1.2.4.1). Catalysed by pyruvate dehydrogenase E1 component subunit alpha: YQ22_04475; pyruvate dehydrogenase E1 component subunit beta: YQ22_04365.
3. [Dihydrolipoyllysine-residue acetyltransferase] S-acetyldihydrolipoyllysine => Acetyl-CoA + Enzyme N6-(dihydrolipoyl)lysine. Acetyl-CoA + Enzyme N6-(dihydrolipoyl)lysine <=> CoA + [Dihydrolipoyllysine-residue acetyltransferase] S-acetyldihydrolipoyllysine (R02569, EC 2.3.1.12). Catalysed by pyruvate dehydrogenase E2 component (dihydrolipoyllysine-residue acetyltransferase): YQ22_04470.
* Alternative to steps 1-3: Pyruvate => Acetyl-CoA. Pyruvate + CoA + NAD+ <=> Acetyl-CoA + CO2 + NADH + H+ (R00209, EC 1.2.1.104). Catalysed by pyruvate dehydrogenase E1 component subunit alpha: YQ22_04475; pyruvate dehydrogenase E1 component subunit beta: YQ22_04365; dihydrolipoyl dehydrogenase: YQ22_02710, YQ22_15735; pyruvate dehydrogenase E2 component (dihydrolipoyllysine-residue acetyltransferase): YQ22_04470.
4. Enzyme N6-(dihydrolipoyl)lysine <=> Enzyme N6-(lipoyl)lysine. Enzyme N6-(dihydrolipoyl)lysine + NAD+ <=> Enzyme N6-(lipoyl)lysine + NADH + H+ (R07618, EC 1.8.1.4). Catalysed by dihydrolipoyl dehydrogenase: YQ22_02710, YQ22_15735.

Reaction sequence 2
1. Octanoyl-[acp] => [Lipoyl-carrier protein E2]-N6-octanoyl-L-lysine. Octanoyl-[acp] + Lipoyl-carrier protein E2 <=> [Lipoyl-carrier protein E2]-N6-octanoyl-L-lysine + Acyl-carrier protein (R12427, EC 2.3.1.181). Catalysed by lipoyl(octanoyl) transferase: YQ22_04680.
2. [Lipoyl-carrier protein E2]-N6-octanoyl-L-lysine => Enzyme N6-(dihydrolipoyl)lysine. [Lipoyl-carrier protein E2]-N6-octanoyl-L-lysine + [Fe-S] cluster scaffold protein carrying a [4Fe-4S]2+ cluster + 2 S-Adenosyl-L-methionine + 2 Reduced [2Fe-2S] ferredoxin + 8 H+ <=> Enzyme N6-(dihydrolipoyl)lysine + [Fe-S] cluster scaffold protein + 2 Hydrogen sulfide + 4 Fe2+ + 2 L-Methionine + 2 5'-Deoxyadenosine + 2 Oxidized [2Fe-2S] ferredoxin (R12423, EC 2.8.1.8). Catalysed by lipoyl synthase: YQ22_03545.
3. From the substrate of step 1: Octanoyl-[acp] => [Glycine cleavage system H]-N6-octanoyl-L-lysine. Octanoyl-[acp] + Glycine cleavage system H <=> [Glycine cleavage system H]-N6-octanoyl-L-lysine + Acyl-carrier protein (R12428, EC 2.3.1.181). Catalysed by lipoyl(octanoyl) transferase: YQ22_04680.
4. [Glycine cleavage system H]-N6-octanoyl-L-lysine => Dihydrolipoylprotein. [Glycine cleavage system H]-N6-octanoyl-L-lysine + [Fe-S] cluster scaffold protein carrying a [4Fe-4S]2+ cluster + 2 S-Adenosyl-L-methionine + 2 Reduced [2Fe-2S] ferredoxin + 8 H+ <=> Dihydrolipoylprotein + [Fe-S] cluster scaffold protein + 2 Hydrogen sulfide + 4 Fe2+ + 2 L-Methionine + 2 5'-Deoxyadenosine + 2 Oxidized [2Fe-2S] ferredoxin (R12424, EC 2.8.1.8). Catalysed by lipoyl synthase: YQ22_03545.

Reaction sequence 3
1. Glycine + Lipoylprotein <=> [Protein]-S8-aminomethyldihydrolipoyllysine + CO2 (R03425, EC 1.4.4.2). Catalysed by glycine cleavage system P protein (glycine dehydrogenase): YQ22_11460.
2. [Protein]-S8-aminomethyldihydrolipoyllysine + Tetrahydrofolate <=> Dihydrolipoylprotein + 5,10-Methylenetetrahydrofolate + Ammonia (R04125, EC 2.1.2.10). Catalysed by glycine cleavage system T protein (aminomethyltransferase): YQ22_02445.
3. Dihydrolipoylprotein <=> Lipoylprotein. Dihydrolipoylprotein + NAD+ <=> Lipoylprotein + NADH + H+ (R03815, EC 1.8.1.4). Catalysed by dihydrolipoyl dehydrogenase: YQ22_02710, YQ22_15735.
4. From the substrate of step 2: Glycine + Tetrahydrofolate => Ammonia + 5,10-Methylenetetrahydrofolate. Glycine + Tetrahydrofolate + NAD+ <=> 5,10-Methylenetetrahydrofolate + Ammonia + CO2 + NADH + H+ (R01221, EC 1.4.1.27). Catalysed by glycine cleavage system P protein (glycine dehydrogenase): YQ22_11460; dihydrolipoyl dehydrogenase: YQ22_02710, YQ22_15735; glycine cleavage system T protein (aminomethyltransferase): YQ22_02445; glycine cleavage system H protein: YQ22_11150.

Further reactions
* 2-Oxoglutarate + Thiamin diphosphate => 3-Carboxy-1-hydroxypropyl-ThPP. 2-Oxoglutarate + Thiamin diphosphate <=> 3-Carboxy-1-hydroxypropyl-ThPP + CO2 (R00621, EC 1.2.4.2). Catalysed by 2-oxoglutarate dehydrogenase E1 component: YQ22_10855.
* 3-Carboxy-1-hydroxypropyl-ThPP + Enzyme N6-(lipoyl)lysine <=> [Dihydrolipoyllysine-residue succinyltransferase] S-succinyldihydrolipoyllysine + Thiamin diphosphate (R03316, EC 1.2.4.2). Catalysed by 2-oxoglutarate dehydrogenase E1 component: YQ22_10855.
* Links Thiamin diphosphate + 3-Methyl-2-oxobutanoic acid and 2-Methyl-1-hydroxypropyl-ThPP. 3-Methyl-2-oxobutanoic acid + Thiamin diphosphate <=> 2-Methyl-1-hydroxypropyl-ThPP + CO2 (R07599, EC 1.2.4.4). Catalysed by 2-oxoisovalerate dehydrogenase E1 component: YQ22_18220.
* Links 2-Methyl-1-hydroxypropyl-ThPP + Enzyme N6-(lipoyl)lysine and Thiamin diphosphate + [Dihydrolipoyllysine-residue (2-methylpropanoyl)transferase] S-(2-methylpropanoyl)dihydrolipoyllysine. 2-Methyl-1-hydroxypropyl-ThPP + Enzyme N6-(lipoyl)lysine <=> [Dihydrolipoyllysine-residue (2-methylpropanoyl)transferase] S-(2-methylpropanoyl)dihydrolipoyllysine + Thiamin diphosphate (R07600, EC 1.2.4.4). Catalysed by 2-oxoisovalerate dehydrogenase E1 component: YQ22_18220.
* Links Thiamin diphosphate + 4-Methyl-2-oxopentanoate and 3-Methyl-1-hydroxybutyl-ThPP. 4-Methyl-2-oxopentanoate + Thiamin diphosphate <=> 3-Methyl-1-hydroxybutyl-ThPP + CO2 (R07601, EC 1.2.4.4). Catalysed by 2-oxoisovalerate dehydrogenase E1 component: YQ22_18220.
* Links 3-Methyl-1-hydroxybutyl-ThPP + Enzyme N6-(lipoyl)lysine and Thiamin diphosphate + [Dihydrolipoyllysine-residue (2-methylpropanoyl)transferase] S-(3-methylbutanoyl)dihydrolipoyllysine. 3-Methyl-1-hydroxybutyl-ThPP + Enzyme N6-(lipoyl)lysine <=> [Dihydrolipoyllysine-residue (2-methylpropanoyl)transferase] S-(3-methylbutanoyl)dihydrolipoyllysine + Thiamin diphosphate (R07602, EC 1.2.4.4). Catalysed by 2-oxoisovalerate dehydrogenase E1 component: YQ22_18220.
* Links Thiamin diphosphate + (S)-3-Methyl-2-oxopentanoic acid and 2-Methyl-1-hydroxybutyl-ThPP. (S)-3-Methyl-2-oxopentanoic acid + Thiamin diphosphate <=> 2-Methyl-1-hydroxybutyl-ThPP + CO2 (R07603, EC 1.2.4.4). Catalysed by 2-oxoisovalerate dehydrogenase E1 component: YQ22_18220.
* Links 2-Methyl-1-hydroxybutyl-ThPP + Enzyme N6-(lipoyl)lysine and Thiamin diphosphate + [Dihydrolipoyllysine-residue (2-methylpropanoyl)transferase] S-(2-methylbutanoyl)dihydrolipoyllysine. 2-Methyl-1-hydroxybutyl-ThPP + Enzyme N6-(lipoyl)lysine <=> [Dihydrolipoyllysine-residue (2-methylpropanoyl)transferase] S-(2-methylbutanoyl)dihydrolipoyllysine + Thiamin diphosphate (R07604, EC 1.2.4.4). Catalysed by 2-oxoisovalerate dehydrogenase E1 component: YQ22_18220.
* [Dihydrolipoyllysine-residue succinyltransferase] S-glutaryldihydrolipoyllysine => Enzyme N6-(dihydrolipoyl)lysine + Glutaryl-CoA. Glutaryl-CoA + Enzyme N6-(dihydrolipoyl)lysine <=> CoA + [Dihydrolipoyllysine-residue succinyltransferase] S-glutaryldihydrolipoyllysine (R02571, EC 2.3.1.61). Catalysed by 2-oxoglutarate dehydrogenase E2 component (dihydrolipoamide succinyltransferase): YQ22_03020, YQ22_10860.
* [Dihydrolipoyllysine-residue succinyltransferase] S-succinyldihydrolipoyllysine => Succinyl-CoA + Enzyme N6-(dihydrolipoyl)lysine. Succinyl-CoA + Enzyme N6-(dihydrolipoyl)lysine <=> CoA + [Dihydrolipoyllysine-residue succinyltransferase] S-succinyldihydrolipoyllysine (R02570, EC 2.3.1.61). Catalysed by 2-oxoglutarate dehydrogenase E2 component (dihydrolipoamide succinyltransferase): YQ22_03020, YQ22_10860.

Name of this pathway: Lipoic acid metabolism - Maribacter sp. 1_2014MBL_MicDiv
KEGG pathway marm00785
Class: Metabolism > Metabolism of cofactors and vitamins

Modules complete in this genome
* Glycine cleavage system (M00621)
* Pyruvate oxidation, pyruvate => acetyl-CoA (M00307)
* Lipoic acid biosynthesis, plants and bacteria, octanoyl-ACP => dihydrolipoyl-E2/H (M00881)
